KBase model GCF_000092985.1: Lysine biosynthesis
Organism: Nocardiopsis dassonvillei subsp. dassonvillei DSM 43111
9 reactions and 6 genes.
The model file names no subsystems; reactions are grouped by the subsystem or pathway that their identifiers have in BiGG, VMH, KEGG or MetaCyc, so a group may be only a fragment of its pathway.

- L-2-Amino-6-oxopimelate => H2O + H+ + tetrahydrodipicolinate in the cytosol. rxn03012 (EC 3.5.99.-), no gene assigned.
- H2O + Succinyl-CoA + tetrahydrodipicolinate <=> CoA + N-Succinyl-L-2-amino-6-oxopimelate in the cytosol. Succinyl-CoA:2,3,4,5-tetrahydropyridine-2,6-dicarboxylate N-succinyltransferase (EC 2.3.1.117), encoded by NDAS_RS19305.
- 2-Oxoglutarate + N-Succinyl-L-2,6-diaminopimelate <=> L-Glutamate + N-Succinyl-L-2-amino-6-oxopimelate in the cytosol. N-Succinyl-L-2,6-diaminoheptanedioate:2-oxoglutarate amino-transferase (EC 2.6.1.17), encoded by NDAS_RS15090.
- H2O + N-Succinyl-L-2,6-diaminopimelate <=> Succinate + LL-2,6-Diaminopimelate in the cytosol. N-Succinyl-LL-2,6-diaminoheptanedioate amidohydrolase (EC 3.5.1.18), encoded by NDAS_RS19300.
- LL-2,6-Diaminopimelate <=> meso-2,6-Diaminopimelate in the cytosol. LL-2,6-Diaminoheptanedioate 2-epimerase (EC 5.1.1.7), encoded by NDAS_RS03365.
- ATP + meso-2,6-Diaminopimelate + UDP-N-acetylmuramoyl-L-alanyl-D-glutamate => ADP + Phosphate + H+ + UDP-N-acetylmuramoyl-L-alanyl-D-gamma-glutamyl-meso-2-6-diaminopimelate in the cytosol. UDP-N-acetylmuramoyl-L-alanyl-D-glutamate:(L)-meso-2,6-diaminoheptanedioate gamma-ligase (ADP-forming) (EC 6.3.2.13), encoded by NDAS_RS14690.
- ATP + Ala-Ala + UDP-N-acetylmuramoyl-L-alanyl-D-gamma-glutamyl-meso-2-6-diaminopimelate => ADP + Phosphate + H+ + UDP-N-acetylmuramoyl-L-alanyl-D-glutamyl-6-carboxy-L-lysyl-D-alanyl- D-alanine in the cytosol. UDP-N-acetylmuramoyl-L-alanyl-D-glutamyl-meso-2,6-diaminoheptanedioate:D-alanyl-D-alanine ligase(ADP-forming) (EC 6.3.2.10, 6.3.2.15), no gene assigned.
- H+ + meso-2,6-Diaminopimelate => CO2 + L-Lysine in the cytosol. meso-2,6-diaminoheptanedioate carboxy-lyase (L-lysine-forming) (EC 4.1.1.20), encoded by NDAS_RS01610.
- NADPH + H+ + Dihydrodipicolinate => NADP + tetrahydrodipicolinate in the cytosol. 2,3,4,5-Tetrahydrodipicolinate:NADP+ oxidoreductase (EC 1.3.1.26), no gene assigned.